Inorganic Ion Transport and Metabolism in an organism or community that the file does not name
Subsystem of GSMM_BcAH187_C3 (1) (jplfaria/play), a genome-scale metabolic model of an organism or community that the file does not name. It holds 21 reactions and 24 genes.
The model file names no subsystems; reactions are grouped by the subsystem or pathway that their identifiers have in BiGG, VMH, KEGG or MetaCyc, so a group may be only a fragment of its pathway.

1. Cadmium (+2) transport in via permease (no H+) (CD2tpp)
   Cadmium [periplasm] => Cadmium [cytosol]

2. Chloride transport out via proton antiport (2:1) (periplasm) (CLt3_2pp)
   H+ [cytosol] + 2 Chloride [periplasm] => 2 Chloride [cytosol] + H+ [periplasm]
   Genes: G_WP_000201583_1

3. Cobalt II transport via ABC system periplasm I (Cobalt2abcppI)
   ATP [cytosol] + H2O [cytosol] + Co2+ [periplasm] => ADP [cytosol] + Co2+ [cytosol] + H+ [cytosol] + Phosphate [cytosol]
   Genes: G_WP_000150893_1

4. Enterochelin Esterase (ENTERES), EC 3.1.1
   Enterochelin + 3 H2O => 3 2,3-dihydroxybenzoylserine + 3 H+  (cytosol)
   Genes: G_WP_002027900_1

5. Glycosyl transferase (ENTERGLCT1)
   Enterochelin + UDPglucose => H+ + UDP + Enterobactin monoglycosylated  (cytosol)
   Genes: G_WP_000024474_1 or G_WP_000124904_1

6. Glycosyl transferase (ENTERGLCT2)
   UDPglucose + Enterobactin monoglycosylated => H+ + UDP + Salmochelin-S4  (cytosol)
   Genes: G_WP_000024474_1 or G_WP_000124904_1

7. Iron (II) transport via ABC system (periplasm) (FE2abcpp)
   ATP [cytosol] + H2O [cytosol] + Fe2+ [periplasm] => ADP [cytosol] + Fe2+ [cytosol] + H+ [cytosol] + Phosphate [cytosol]
   Genes: G_WP_000497126_1 or G_WP_000532764_1

8. Iron (III) transport via ABC system (periplasm to cytoplasm) (FE3abcpp), EC 3.6.3.30
   ATP [cytosol] + H2O [cytosol] + Fe3+ [periplasm] => ADP [cytosol] + Fe3+ [cytosol] + H+ [cytosol] + Phosphate [cytosol]
   Genes: G_WP_000351828_1 or (G_WP_000351828_1 and G_WP_000714694_1)

9. Magnesium (Mg+2) ABC transporter (ubtake, periplasm) (MG2uabcpp), EC 3.6.3.2
   ATP [cytosol] + H2O [cytosol] + Magnesium [periplasm] => ADP [cytosol] + H+ [cytosol] + Magnesium [cytosol] + Phosphate [cytosol]
   Genes: G_WP_000115697_1 or G_WP_000964970_1

10. Manganese Mn2 transport via ABC system periplasm (MNabc_1), EC 3.6.3.35
   ATP [cytosol] + H2O [cytosol] + Mn2+ [periplasm] => ADP [cytosol] + H+ [cytosol] + Mn2+ [cytosol] + Phosphate [cytosol]
   Genes: G_WP_001126176_1

11. Molybdate transport via ABC system (periplasm) (MOBDabcpp), EC 3.6.3.29
   ATP [cytosol] + H2O [cytosol] + Molybdate [periplasm] => ADP [cytosol] + H+ [cytosol] + Molybdate [cytosol] + Phosphate [cytosol]
   Genes: G_WP_000006183_1 or G_WP_000114533_1 or G_WP_000470273_1

12. Sodium transport out via proton antiport (cytoplasm to periplasm) (NAt3pp)
   Sodium [cytosol] + H+ [periplasm] => H+ [cytosol] + Sodium [periplasm]
   Genes: G_WP_000230342_1 or G_WP_000757991_1 or G_WP_116777230_1

13. Ammonia reversible transport (periplasm) (NH4tpp)
   Ammonium [periplasm] <=> Ammonium [cytosol]
   Genes: unknown gene

14. Nickel transport via ABC system (uptake, periplasm) (NI2uabcpp), EC 3.6.3.24
   ATP [cytosol] + H2O [cytosol] + Nickel [periplasm] => ADP [cytosol] + H+ [cytosol] + Nickel [cytosol] + Phosphate [cytosol]
   Genes: G_WP_000150893_1 or G_WP_000267884_1 or G_WP_000964970_1

15. Phosphate transport via ABC system (uptake, periplasm) (PIuabcpp), EC 3.6.3.27
   ATP [cytosol] + H2O [cytosol] + Phosphate [periplasm] => ADP [cytosol] + H+ [cytosol] + 2 Phosphate [cytosol]
   Genes: G_WP_000470273_1 or G_WP_000871261_1

16. Salmochelin S4 transport secretion periplasm (SALCHS4tex)
   H+ [periplasm] + Salmochelin-S4 [periplasm] => H+ [cytosol] + Salmochelin-S4 [extracellular space]

17. Sulfate transport via ABC system (periplasm) (SULabcpp), EC 3.6.3.25
   ATP [cytosol] + H2O [cytosol] + Sulfate [periplasm] => ADP [cytosol] + H+ [cytosol] + Phosphate [cytosol] + Sulfate [cytosol]
   Genes: G_WP_000006183_1 or G_WP_000114533_1 or G_WP_000470273_1

18. Thiosulfate transport via ABC system (periplasm) (TSULabcpp), EC 3.6.3.25
   ATP [cytosol] + H2O [cytosol] + Thiosulfate [periplasm] => ADP [cytosol] + H+ [cytosol] + Phosphate [cytosol] + Thiosulfate [cytosol]
   Genes: G_WP_000006183_1 or G_WP_000114533_1 or G_WP_000470273_1

19. Zinc (Zn+2) transport via ABC system (periplasm) (ZNabcpp), EC 3.6.3.5
   ATP [cytosol] + H2O [cytosol] + Zinc [periplasm] => ADP [cytosol] + H+ [cytosol] + Phosphate [cytosol] + Zinc [cytosol]
   Genes: G_WP_000025935_1 or G_WP_000633866_1 or G_WP_000959711_1 or G_WP_001126176_1

20. Potassium transport in via proton symport (periplasm) (Kt2pp)
   H+ [periplasm] + Potassium [periplasm] => H+ [cytosol] + Potassium [cytosol]
   Genes: G_WP_000994001_1

21. Potassium transport out via proton antiport (periplasm) (Kt3pp)
   Potassium [cytosol] + H+ [periplasm] => H+ [cytosol] + Potassium [periplasm]
   Genes: G_WP_000757991_1 or G_WP_116777230_1